Phenylalanine, tyrosine and tryptophan biosynthesis in Fusobacterium varium
Subsystem of 856.21 (emmamglass/PATHGENN), a genome-scale metabolic model of Fusobacterium varium. It holds 16 reactions and 25 genes.
The model file names no subsystems; reactions are grouped by the subsystem or pathway that their identifiers have in BiGG, VMH, KEGG or MetaCyc, so a group may be only a fragment of its pathway.
Identifiers like fva:FV113G1_16900 are KEGG genes, often of other species, which seem to stand in for this genome's matching genes.

1. L-Arogenate hydro-lyase (decarboxylating), EC 4.2.1.51, 4.2.1.91
   Pretyrosine + H+ => CO2 + L-Phenylalanine + H2O  (cytosol)
   Genes: fva:FV113G1_16900 or ful:C4N20_13790 or kox:KOX_00340 or ipo:Ilyop_1568 or fva:FV113G1_03090 or rah:Rahaq_4085

2. ATP:shikimate 3-phosphotransferase, EC 2.7.1.71
   Shikimate + ATP <=> 3-phosphoshikimate + ADP + H+  (cytosol)
   Genes: fva:FV113G1_18680

3. 3-Phosphoshikimate 1-Carboxyvinyltransferase, EC 2.5.1.19
   Phosphoenolpyruvate + 3-phosphoshikimate => 5-O--1-Carboxyvinyl-3-phosphoshikimate + Phosphate  (cytosol)
   Genes: fva:FV113G1_03130

4. Chorismate Synthase, EC 4.2.3.5
   5-O--1-Carboxyvinyl-3-phosphoshikimate => Phosphate + Chorismate  (cytosol)
   Genes: fva:FV113G1_03110

5. ANS, EC 4.1.3.27
   L-Glutamine + Chorismate => Pyruvate + L-Glutamate + H+ + Anthranilate  (cytosol)
   Genes: sen:SACE_5354 or bxe:Bxe_A0954

6. ANPRT, EC 2.4.2.18
   Anthranilate + PRPP => N-5-phosphoribosyl-anthranilate + PPi + H+  (cytosol)
   Genes: daa:AKL17_1428

7. Chorismate Pyruvate-Lyase (Amino-Accepting; Anthranilate-Forming), EC 4.1.3.27
   NH3 + Chorismate => H2O + Pyruvate + H+ + Anthranilate  (cytosol)
   Genes: sen:SACE_5354 or bxe:Bxe_A0954

8. Chorismate Mutase, EC 5.4.99.5
   Chorismate => Prephenate  (cytosol)
   Genes: ful:C4N20_14095 or ful:C4N20_16340 or fva:FV113G1_03090

9. Prephenate Dehydratase, EC 4.2.1.51, 4.2.1.91
   Prephenate + H+ => Phenylpyruvate + H2O + CO2  (cytosol)
   Genes: fva:FV113G1_16900 or ful:C4N20_13790 or kox:KOX_00340 or ipo:Ilyop_1568 or fva:FV113G1_03090 or rah:Rahaq_4085

10. Prephenate Dehydrogenase, EC 1.3.1.12
   NAD + Prephenate => NADH + CO2 + p-hydroxyphenylpyruvate  (cytosol)
   Genes: fva:FV113G1_03140

11. L-arogenate:2-oxoglutarate aminotransferase, EC 2.6.1.57, 2.6.1.78
   Oxaloacetate + Pretyrosine <=> L-Aspartate + Prephenate  (cytosol)
   Genes: mdv:C5Q96_00430 or fva:FV113G1_13880

12. Shikimate 5-Dehydrogenase, EC 1.1.1.25, 1.1.1.282
   NADP + Shikimate <=> 3-Dehydroshikimate + NADPH + H+  (cytosol)
   Genes: ful:C4N20_13390 or cap:CLDAP_13020 or ptp:RCA23_c30470

13. 3-DEHYDROQUINATE-DEHYDRATASE-RXN, EC 4.2.1.10
   5-Dehydroquinate <=> H2O + 3-Dehydroshikimate  (cytosol)
   Genes: ful:C4N20_13395

14. 2-amino-3,7-dideoxy-D-threo-hept-6-ulosonate synthase, EC 2.2.1.-, 2.2.1.10, 4.1.2.-
   6-deoxy-5-ketofructose 1-phosphate + L-Aspartate4-semialdehyde <=> Hydroxypyruvaldehyde phosphate + 2-Amino-3,7-dideoxy-D-threo-hept-6-ulosonic acid  (cytosol)
   Genes: dov:DSCO28_33870

15. Dahpsyn-Rxn.N, EC 2.5.1.54, 4.1.2.15
   H2O + Phosphoenolpyruvate + D-Erythrose4-phosphate => DAHP + Phosphate  (cytosol)
   Genes: ful:C4N20_08100 or fva:FV113G1_03120

16. 3-Dehydroquinate-Synthase-Rxn.D, EC 4.2.3.4
   DAHP => Phosphate + 5-Dehydroquinate  (cytosol)
   Genes: ful:C4N20_04710